Valine, leucine and isoleucine biosynthesis in Saccharomyces cerevisiae
Subsystem of Saccharomyces cerevisiae-O-971.67342882049 (SandraCastilloPriego/CarveFungi), a genome-scale metabolic model of Saccharomyces cerevisiae. It holds 7 reactions and 6 genes.
The model file names no subsystems; reactions are grouped by the subsystem or pathway that their identifiers have in BiGG, VMH, KEGG or MetaCyc, so a group may be only a fragment of its pathway.

reaction | equation | compartment | EC | gene rule | PMID
UF00270_C: (2R,3S)-3-isopropylmalate:NAD+ oxidoreductase (1.1.1.85) | 3-carboxy-2-hydroxy-4-methylpentanoate + NAD(1-) → 3-carboxy-4-methyl-2-oxopentanoate + H+ + NADH(2-) | cytosol | 1.1.1.85 | NP_009911.2 | -
UF00866_M: pyruvate:2-oxobutanoate acetaldehydetransferase (decarboxylating) (2.2.1.6) | 2-oxobutanoate + H+ + pyruvate → (S)-2-acetyl-2-hydroxybutanoate + carbon dioxide | mitochondrion | 2.2.1.6 | NP_013826.1 | -
UF01066_C: acetyl-CoA:3-methyl-2-oxobutanoate C-acetyltransferase (thioester-hydrolysing. carboxymethyl-forming);3-Carboxy-3-hydroxy-4-methylpentanoate 3-methyl-2-oxobutanoate-lyase (CoA-acetylating) (2.3.3.13) | 3-methyl-2-oxobutanoate + acetyl-CoA(4-) + water → 3-carboxy-3-hydroxy-4-methylpentanoate + coenzyme A(4-) | cytosol | 2.3.3.13 | NP_014295.1 | -
UF02097_C: 2-Isopropylmalate hydro-lyase (4.2.1.33) | 3-carboxy-3-hydroxy-4-methylpentanoate ⇌ 2-isopropylmaleate(2-) + water + H+ | cytosol | 4.2.1.33 | NP_011506.1 | -
UF02115_M: (R)-2.3-Dihydroxy-3-methylbutanoate hydro-lyase (4.2.1.9) | (R)-2,3-dihydroxy-3-methylbutanoate → 3-methyl-2-oxobutanoate + water | mitochondrion | 4.2.1.9 | NP_012550.1 | -
UF01066_M: acetyl-CoA:3-methyl-2-oxobutanoate C-acetyltransferase (thioester-hydrolysing. carboxymethyl-forming);3-Carboxy-3-hydroxy-4-methylpentanoate 3-methyl-2-oxobutanoate-lyase (CoA-acetylating) (2.3.3.13) | 3-methyl-2-oxobutanoate + acetyl-CoA(4-) + water → 3-Carboxy-3-hydroxy-4-methylpentanoate + coenzyme A(4-) | mitochondrion | 2.3.3.13 | NP_014751.1 | -
UF02116_M: (R)-2.3-Dihydroxy-3-methylpentanoate hydro-lyase (4.2.1.9) | (2R,3R)-2,3-dihydroxy-3-methylpentanoate → (S)-3-methyl-2-oxopentanoate + water | mitochondrion | 4.2.1.9 | NP_012550.1 | -